Mergem of Model Exported from COBRA Toolbox translated to bigg (mergem v1.1.0) (felipeg210303/GEMcompare): Transport, Lysosomal
Organism: an organism or community that the file does not name
6 reactions and 1 gene.
The model file names no subsystems; reactions are grouped by the subsystem or pathway that their identifiers have in BiGG, VMH, KEGG or MetaCyc, so a group may be only a fragment of its pathway.

1. L-Alanine exchange (R_ALAt2rL)
   L-Alanine ->  (extracellular space)
   Genes: EX

2. Hexadecenoate (n-C16:1) exchange (r1304)
   Hexadecenoate (n-C16:1) ->  (extracellular space)
   Genes: EX

3. D-Mannose exchange (R_MANtly)
   D-Mannose ->  (extracellular space)
   Genes: EX

4. Octadecenoate (n-C18:1) exchange (r1301)
   Octadecenoate (n-C18:1) ->  (extracellular space)
   Genes: EX

5. Uridine exchange (R_Uritl)
   Uridine ->  (extracellular space)
   Genes: EX

6. ATP synthase (four protons for one ATP) (ATPasel), EC 3.6.3.14
   ADP [cytoplasm] + 4 hydrogen used in oxidative phosphoryllation reactions [extracellular space] + Phosphate [cytoplasm] <-> ATP [cytoplasm] + H2O [cytoplasm] + 3 H+ [cytoplasm]